One subsystem of 1290428.3 (emmamglass/PATHGENN), a genome-scale metabolic model of Rickettsia prowazekii str. Breinl: 7 reactions and 7 genes.
The model file names no subsystems; reactions are grouped by the subsystem or pathway that their identifiers have in BiGG, VMH, KEGG or MetaCyc, so a group may be only a fragment of its pathway.
Gene identifiers with a prefix, such as rpr:RP091, appear to be sequence matches in KEGG and can belong to other species.

reaction | equation | compartment | EC | gene rule | PMID
Phenylalanine Transaminase | L-Glutamate + Phenylpyruvate ⇌ 2-Oxoglutarate + L-Phenylalanine | cytosol | 2.6.1.1, 2.6.1.5, 2.6.1.57 | rpr:RP091 | -
3-Hydroxyadipyl-Coa Dehydrogenase | (3S)-3-Hydroxyadipyl-CoA + NAD ⇌ 3-Oxoadipyl-CoA + NADH + H+ | cytosol | 1.1.1.157, 1.1.1.35 | rpr:RP560 | -
2,3-Dehydroadipyl-Coa Hydratase | (3S)-3-Hydroxyadipyl-CoA ⇌ 5-Carboxy-2-pentenoyl-CoA + H2O | cytosol | 4.2.1.17 | rpr:RP560 | -
trans-feruloyl-CoA hydro-lyase | Feruloyl-CoA + H2O ⇌ 4-Hydroxy-3-methoxyphenyl-beta-hydroxypropionyl-CoA | cytosol | 4.2.1.101 | rsv:Rsl_444 | -
3-Hydroxy-3-(4-Hydroxy-3-Methoxyphenyl)Propionyl-Coa:Vanillin Lyase (Acetyl-Coa-Forming) | 4-Hydroxy-3-methoxyphenyl-beta-hydroxypropionyl-CoA ⇌ Vanillin + Acetyl-CoA | cytosol | 4.1.2.41 | rsv:Rsl_444 | -
2-phenylacetamide amidohydrolase | 2-Phenylacetamide + H2O + H+ ⇌ NH3 + PACT | cytosol | 3.5.1.4 | lagg:B0E33_10030 or vei:Veis_0353 | -
Phenylacetate-Coa Ligase | PACT + ATP + CoA → Phenylacetyl-CoA + PPi + AMP + 2 H+ | cytosol | 6.2.1.30 | dwd:DSCW_47150 or dalk:DSCA_28400 | -

Subsystem: Phenylalanine metabolism